Cardiolipin Biosynthesis CL(18:4(6Z,9Z,12Z,15Z)/18:2(9Z,12Z)/22:5(4Z,7Z,10Z,13Z,16Z)/16:0) (SMP0298074)

Organism: Mus musculus
Category: Metabolite Pathway / Metabolic

Summary:
Cardiolipin (CL) is an important component of the inner mitochondrial membrane where it constitutes about 20% of the total lipid composition. It is essential for the optimal function of numerous enzymes that are involved in mitochondrial energy metabolism (Wikipedia). Cardiolipin biosynthesis occurs mainly in the mitochondria, but there also exists an alternative synthesis route for CDP-diacylglycerol that takes place in the endoplasmic reticulum. This second route may supplement this pathway. All membrane-localized enzymes are coloured dark green in the image. First, dihydroxyacetone phosphate (or glycerone phosphate) from glycolysis is used by the cytosolic enzyme glycerol-3-phosphate dehydrogenase [NAD(+)] to synthesize sn-glycerol 3-phosphate. Second, the mitochondrial outer membrane enzyme glycerol-3-phosphate acyltransferase esterifies an acyl-group to the sn-1 position of sn-glycerol 3-phosphate to form 1-acyl-sn-glycerol 3-phosphate (lysophosphatidic acid or LPA). Third, the enzyme 1-acyl-sn-glycerol-3-phosphate acyltransferase converts LPA into phosphatidic acid (PA or 1,2-diacyl-sn-glycerol 3-phosphate) by esterifying an acyl-group to the sn-2 position of the glycerol backbone. PA is then transferred to the inner mitochondrial membrane to continue cardiolipin synthesis. Fourth, magnesium-dependent phosphatidate cytidylyltransferase catalyzes the conversion of PA into CDP-diacylglycerol. Fifth, CDP-diacylglycerol--glycerol-3-phosphate 3-phosphatidyltransferase synthesizes phosphatidylglycerophosphate (PGP). Sixth, phosphatidylglycerophosphatase and protein-tyrosine phosphatase dephosphorylates PGP to form phosphatidylglycerol (PG). Last, cardiolipin synthase catalyzes the synthesis of cardiolipin by transferring a phosphatidyl group from a second CDP-diacylglycerol to PG. It requires a divalent metal cation cofactor.

References:
PMID 3027100, PMID 3755721, PMID 3015943, PMID 1721057, PMID 16682971, PMID 16141072